AGORA2 Lactococcus garvieae LG9: Folate metabolism
Organism: Lactococcus garvieae LG9
25 reactions and 25 genes.
Reactions are grouped by the subsystem they have in other AGORA2 strains.

- 5-formyltetrahydrofolate(2-) + L-glutamate <-> H+ + N-Formyl-L-glutamate + 5,6,7,8-Tetrahydrofolate in the cytoplasm. 5-Formyltetrahydrofolate:L-glutamate N-formiminotransferase, encoded by WP_019299013.1 or KS5_RS0102045.
- 7,8-Dihydrofolate + H+ + NADPH <-> NADP+ + 5,6,7,8-Tetrahydrofolate in the cytoplasm. Dihydrofolate Reductase (EC 1.5.1.3), encoded by 1091039.4.504_12.peg or 1091039.4.803_12.peg.
- ATP + L-glutamate + 5,6,7,8-Tetrahydrofolate -> ADP + H+ + phosphate + Tetrahydrofolyl-[Glu](2) in the cytoplasm. TetrahydrofolateL-glutamate gamma-ligase (ADP-forming) (EC 6.3.2.17), encoded by 1091039.4.795_11_19.peg.
- ATP + Formate + 5,6,7,8-Tetrahydrofolate -> 10-Formyltetrahydrofolate + ADP + phosphate in the cytoplasm. Formate-Tetrahydrofolate Ligase (EC 6.3.2.17), encoded by WP_004258133.1 or KS5_RS0107170.
- 10-Formyltetrahydrofolate + ATP + 4 L-glutamate -> 10-formyltetrahydrofolate-[Glu](5) + ADP + 3 H2O + H+ + phosphate in the cytoplasm. Folylpolyglutamate Synthetase (10Fthf) (EC 6.3.2.17), encoded by KS5_RS0104240 and KS5_RS0104240.
- H2O + 5,10-Methenyltetrahydrofolate <-> 10-Formyltetrahydrofolate + H+ in the cytoplasm. Methenyltetrahydrofolate Cyclohydrolase (EC 3.5.4.9), encoded by KS5_RS0107170 or WP_004258133.1 or (KS5_RS0107915 and KS5_RS0107915).
- 5-Formiminotetrahydrofolate + L-glutamate <-> N-Formimidoyl-L-glutamate + H+ + 5,6,7,8-Tetrahydrofolate in the cytoplasm. Glutamate formiminotransferase (EC 2.1.2.5) @ Glutamate formyltransferase, encoded by WP_019299013.1 or KS5_RS0102045.
- Glycine + NAD+ + 5,6,7,8-Tetrahydrofolate -> CO2 + 5,10-Methylenetetrahydrofolate + NADH + Ammonium in the cytoplasm. Glycine Cleavage System (EC 2.1.2.10), encoded by KS5_RS0109270 or WP_017370939.1.
- 5,10-Methylenetetrahydrofolate + NADP+ <-> 5,10-Methenyltetrahydrofolate + NADPH in the cytoplasm. Methylenetetrahydrofolate Dehydrogenase (NADP) (EC 1.5.1.5), encoded by KS5_RS0107915 and KS5_RS0107915.
- 5-formyltetrahydrofolate(2-) + H+ <-> H2O + 5,10-Methenyltetrahydrofolate in the cytoplasm. aminomethyltransferase, encoded by KS5_RS0109270 or WP_017370939.1.
- N2-Formyl-N1-(5-phospho-D-ribosyl)glycinamide + 2 H+ + 5,6,7,8-Tetrahydrofolate <-> N1-(5-Phospho-D-ribosyl)glycinamide + H2O + 5,10-Methenyltetrahydrofolate in the cytoplasm. rxn03005, encoded by WP_017370939.1 or KS5_RS0109270.
- 5-Methyltetrahydrofolate + NAD+ <-> 2 H+ + 5,10-Methylenetetrahydrofolate + NADH in the cytoplasm. 5-Methyltetrahydrofolate:NAD+ Oxidoreductase / Ec:1.5.1.20, no gene assigned.
- 7,8-dihydroneopterin 3-triphosphate(4-) + 3 H2O -> Dihydroneopterin + 2 H+ + 3 phosphate in the cytoplasm. alkaline phosphatase (Dihydroneopterin) (EC 3.1.3.1), encoded by WP_017371203.1.
- Dihydroneopterin -> 2-Amino-4-hydroxy-6-hydroxymethyl-7,8-dihydropteridine + glycolaldehyde in the cytoplasm. dihydroneopterin aldolase (EC 4.1.2.25), encoded by 1091039.4.799_7.peg.
- 2-Amino-4-hydroxy-6-hydroxymethyl-7,8-dihydropteridine + 4-Aminobenzoate -> Dihydropteroate + H2O in the cytoplasm. dihydropteroate synthase (EC 2.5.1.15), encoded by KS5_RS0104250 or WP_004257100.1 or WP_019299820.1.
- ATP + Dihydropteroate + L-glutamate -> ADP + 7,8-Dihydrofolate + H+ + phosphate in the cytoplasm. dihydrofolate synthase (EC 6.3.2.12), encoded by 1091039.4.795_11_19.peg.
- 7,8-Dihydrofolate + NADP+ <-> Folate + NADPH in the cytoplasm. dihydrofolate reductase (EC 1.5.1.3), encoded by KS5_RS0102645 or KS5_RS0104285 or WP_019336130.1.
- 2-Amino-4-hydroxy-6-hydroxymethyl-7,8-dihydropteridine + ATP -> 2-Amino-4-hydroxy-6-hydroxymethyl-7,8-dihydropteridine diphosphate + AMP + H+ in the cytoplasm. 2-amino-4-hydroxy-6-hydroxymethyldihydropteridine diphosphokinase (EC 2.7.6.3), encoded by 1091039.4.798_1.peg.
- 2-Amino-4-hydroxy-6-hydroxymethyl-7,8-dihydropteridine diphosphate + 4-Aminobenzoate -> Dihydropteroate + Diphosphate in the cytoplasm. dihydropteroate synthase (EC 2.5.1.15), encoded by 1091039.4.797.peg.
- Dihydroneopterin monophosphate + H2O -> Dihydroneopterin + phosphate in the cytoplasm. Dihydroneopterin monophosphate dephosphorylase (EC 3.6.1.-), encoded by KS5_RS0104245.
- 5-formyltetrahydrofolate(2-) + ATP -> ADP + 5,10-Methenyltetrahydrofolate + phosphate in the cytoplasm. 5-Formethyltetrahydrofolate Cyclo-Ligase (EC 6.3.3.2), encoded by I6G86_RS01405 [WP_003133643.1] or KS5_RS0101015.
- GTP + H2O -> Formamidopyrimidine nucleoside triphosphate in the cytoplasm. GTP 7, 8-8, 9-Dihydrolase (EC 3.5.4.16), encoded by KS5_RS0104255.
- Formamidopyrimidine nucleoside triphosphate + H2O -> 2,5-Diaminopyrimidine nucleoside triphosphate + Formate + H+ in the cytoplasm. Formamidopyrimidine Nucleoside Triphosphate 7, 8-8, 9-Dihydrolase (EC 3.5.4.16), encoded by KS5_RS0104255.
- 2,5-Diaminopyrimidine nucleoside triphosphate -> 2,5-Diamino-6-(5-triphosphoryl-3,4-trihydroxy-2-oxopentyl)- amino-4-oxopyrimidine in the cytoplasm. GTP 7, 8-8, 9-Dihydrolase (EC 3.5.4.16), encoded by KS5_RS0104255.
- 7,8-dihydroneopterin 3-triphosphate(4-) + H2O -> 2,5-Diamino-6-(5-triphosphoryl-3,4-trihydroxy-2-oxopentyl)- amino-4-oxopyrimidine in the cytoplasm. 2-Amino-4-Hydroxy-6- (Erythro-1, 2, 3-Trihydroxypropyl) Dihydropteridine Triphosphate 7, 8-8, 9-Dihydrolase (EC 3.5.4.16), encoded by KS5_RS0104255.

Genes: WP_019299013.1, KS5_RS0102045, WP_017371203.1, KS5_RS0102645, KS5_RS0104285, WP_019336130.1, 1091039.4.504_12.peg, 1091039.4.803_12.peg, 1091039.4.795_11_19.peg, 1091039.4.799_7.peg, KS5_RS0104250, WP_004257100.1, WP_019299820.1, KS5_RS0104245, 1091039.4.797.peg, KS5_RS0109270, WP_017370939.1, KS5_RS0104240, I6G86_RS01405, KS5_RS0101015, WP_004258133.1, KS5_RS0107170, 1091039.4.798_1.peg, KS5_RS0107915, KS5_RS0104255